iAZ900 (updated from PMID: 21190580 with breaking some cycles) (auz107/DS_Lab): Alanine and Aspartate Metabolism
Organism: Saccharomyces cerevisiae S288C
9 reactions and 10 genes.

reaction | equation | compartment | EC | gene rule | PMID
L alanine transaminase | 2 Oxoglutarate + L Alanine ⇌ L Glutamate + Pyruvate | cytosol | 2.6.1.2 | ALT2 [YDR111C] | -
aspartate transaminase | 2 Oxoglutarate + L Aspartate ⇌ L Glutamate + Oxaloacetate | cytosol | 2.6.1.1 | AAT2 [YLR027C] | -
L alanine transaminase mitochondrial | 2 Oxoglutarate + L Alanine ⇌ L Glutamate + Pyruvate | mitochondria | 2.6.1.2 | ALT1 [YLR089C] | -
asparagine synthase glutamine hydrolysing | L Aspartate + ATP + L Glutamine + H2O → AMP + L Asparagine + L Glutamate + H + Diphosphate | cytosol | 6.3.5.4 | ASN2 [YGR124W] or ASN1 [YPR145W] | -
aspartate kinase irreversible | L Aspartate + ATP → 4 Phospho L aspartate + ADP | cytosol | 2.7.2.4 | HOM3 [YER052C] | -
aspartate semialdehyde dehydrogenase irreversible | 4 Phospho L aspartate + H + Nicotinamide adenine dinucleotide phosphate reduced → L Aspartate 4 semialdehyde + NADP+ + Phosphate | cytosol | 1.2.1.11 | HOM2 [YDR158W] | -
aspartate transaminase | 2 Oxoglutarate + L Aspartate → L Glutamate + Oxaloacetate | mitochondria | 2.6.1.1 | AAT1 [YKL106W] | -
aspartate transaminase peroxisomal | 2 Oxoglutarate + L Aspartate ⇌ L Glutamate + Oxaloacetate | peroxisome | 2.6.1.1 | AAT2 [YLR027C] | -
homocysteine S methyltransferase | S Adenosyl L methionine + L Homocysteine → S Adenosyl L homocysteine + H + L Methionine | cytosol | 2.1.1.10 | SAM4 [YPL273W] or MHT1 [YLL062C] | -

Genes: ALT2, ALT1, HOM2, ASN2, ASN1, HOM3, AAT2, AAT1, SAM4, MHT1